Pathway: Purine metabolism - Pseudomonas sp. VLB120
KEGG pathway psv00230
Organism: Pseudomonas sp. VLB120 (Prokaryotes > Bacteria > other Gammaproteobacteria > Pseudomonas)
Genes are placed on KEGG's reference pathway by orthology. The organism may not use every step.
Only part of this genome's gene assignments is listed here.
Class: Metabolism > Nucleotide metabolism

[De novo purine biosynthesis, PRPP + glutamine => IMP (module M00048, complete in this genome)]
Step 1: 5-Phospho-alpha-D-ribose 1-diphosphate + L-Glutamine => 5-Phosphoribosylamine. 5-Phosphoribosylamine + Diphosphate + L-Glutamate <=> L-Glutamine + 5-Phospho-alpha-D-ribose 1-diphosphate + H2O (R01072, EC 2.4.2.14). Catalysed by amidophosphoribosyltransferase: PVLB_07385.
Step 2: 5-Phosphoribosylamine => 5'-Phosphoribosylglycinamide. ATP + 5-Phosphoribosylamine + Glycine <=> ADP + Orthophosphate + 5'-Phosphoribosylglycinamide (R04144, EC 6.3.4.13). Catalysed by phosphoribosylamine---glycine ligase: PVLB_03095.
Step 3: 5'-Phosphoribosylglycinamide => 5'-Phosphoribosyl-N-formylglycinamide. 10-Formyltetrahydrofolate + 5'-Phosphoribosylglycinamide <=> Tetrahydrofolate + 5'-Phosphoribosyl-N-formylglycinamide (R04325, EC 2.1.2.2). Catalysed by phosphoribosylglycinamide formyltransferase 1: purN (PVLB_06010). Alternatively: Formate + ATP + 5'-Phosphoribosylglycinamide <=> ADP + Orthophosphate + 5'-Phosphoribosyl-N-formylglycinamide (R06974, EC 6.3.1.21). Catalysed by phosphoribosylglycinamide formyltransferase 2: purT (PVLB_19855).
Step 4: 5'-Phosphoribosyl-N-formylglycinamide => 2-(Formamido)-N1-(5'-phosphoribosyl)acetamidine. ATP + 5'-Phosphoribosyl-N-formylglycinamide + L-Glutamine + H2O <=> ADP + Orthophosphate + 2-(Formamido)-N1-(5'-phosphoribosyl)acetamidine + L-Glutamate (R04463, EC 6.3.5.3). Catalysed by phosphoribosylformylglycinamidine synthase: PVLB_19995.
Step 5: 2-(Formamido)-N1-(5'-phosphoribosyl)acetamidine => Aminoimidazole ribotide. ATP + 2-(Formamido)-N1-(5'-phosphoribosyl)acetamidine <=> ADP + Orthophosphate + Aminoimidazole ribotide (R04208, EC 6.3.3.1). Catalysed by phosphoribosylformylglycinamidine cyclo-ligase: PVLB_06015.
Step 6: Aminoimidazole ribotide => 5-Carboxyamino-1-(5-phospho-D-ribosyl)imidazole. ATP + Aminoimidazole ribotide + HCO3- <=> ADP + Orthophosphate + 5-Carboxyamino-1-(5-phospho-D-ribosyl)imidazole (R07404, EC 6.3.4.18). Catalysed by 5-(carboxyamino)imidazole ribonucleotide synthase: PVLB_25265.
Step 7: 5-Carboxyamino-1-(5-phospho-D-ribosyl)imidazole <=> 1-(5-Phospho-D-ribosyl)-5-amino-4-imidazolecarboxylate (R07405, EC 5.4.99.18). Catalysed by 5-(carboxyamino)imidazole ribonucleotide mutase: purE (PVLB_25270).
Step 8: 1-(5-Phospho-D-ribosyl)-5-amino-4-imidazolecarboxylate <=> 1-(5'-Phosphoribosyl)-5-amino-4-(N-succinocarboxamide)-imidazole. ATP + 1-(5-Phospho-D-ribosyl)-5-amino-4-imidazolecarboxylate + L-Aspartate <=> ADP + Orthophosphate + 1-(5'-Phosphoribosyl)-5-amino-4-(N-succinocarboxamide)-imidazole (R04591, EC 6.3.2.6). Catalysed by phosphoribosylaminoimidazole-succinocarboxamide synthase: PVLB_18945.
Step 9: 1-(5'-Phosphoribosyl)-5-amino-4-(N-succinocarboxamide)-imidazole <=> 1-(5'-Phosphoribosyl)-5-amino-4-imidazolecarboxamide. 1-(5'-Phosphoribosyl)-5-amino-4-(N-succinocarboxamide)-imidazole <=> Fumarate + 1-(5'-Phosphoribosyl)-5-amino-4-imidazolecarboxamide (R04559, EC 4.3.2.2). Catalysed by adenylosuccinate lyase: PVLB_14995.
Step 10: 1-(5'-Phosphoribosyl)-5-amino-4-imidazolecarboxamide => 1-(5'-Phosphoribosyl)-5-formamido-4-imidazolecarboxamide. 10-Formyltetrahydrofolate + 1-(5'-Phosphoribosyl)-5-amino-4-imidazolecarboxamide <=> Tetrahydrofolate + 1-(5'-Phosphoribosyl)-5-formamido-4-imidazolecarboxamide (R04560, EC 2.1.2.3). Catalysed by phosphoribosylaminoimidazolecarboxamide formyltransferase / IMP cyclohydrolase: purH (PVLB_03100).
Step 11: 1-(5'-Phosphoribosyl)-5-formamido-4-imidazolecarboxamide <=> IMP. IMP + H2O <=> 1-(5'-Phosphoribosyl)-5-formamido-4-imidazolecarboxamide (R01127, EC 3.5.4.10). Catalysed by phosphoribosylaminoimidazolecarboxamide formyltransferase / IMP cyclohydrolase: purH.

[Adenine ribonucleotide degradation, AMP => Urate (module M00958, complete in this genome)]
Step 1: AMP => IMP. Reaction R00181.
Step 2: IMP => Inosine. IMP + H2O <=> Inosine + Orthophosphate (R01126, EC 3.1.3.5, 3.1.3.-). Catalysed by 5'-nucleotidase: PVLB_15435; 5'/3'-nucleotidase: surE (PVLB_19345); GMP/IMP 5'-nucleotidase: PVLB_24270.
Step 3: From the substrate of step 1: AMP => Adenosine. AMP + H2O <=> Adenosine + Orthophosphate (R00183, EC 3.1.3.5). Catalysed by 5'-nucleotidase: PVLB_15435; 5'/3'-nucleotidase: surE.
Step 4: Adenosine => Inosine. Adenosine + H2O <=> Inosine + Ammonia (R01560, EC 3.5.4.4). Catalysed by purine-nucleoside/S-methyl-5'-thioadenosine phosphorylase / adenosine deaminase: PVLB_21890.
Step 5: Inosine <=> Hypoxanthine. Inosine + Orthophosphate <=> Hypoxanthine + alpha-D-Ribose 1-phosphate (R01863, EC 2.4.2.1). Catalysed by purine-nucleoside/S-methyl-5'-thioadenosine phosphorylase / adenosine deaminase: PVLB_21890; purine/pyrimidine-nucleoside phosphorylase: PVLB_16525.
Step 6: Hypoxanthine => Xanthine. Hypoxanthine + NAD+ + H2O <=> Xanthine + NADH + H+ (R01768, EC 1.17.1.4). Catalysed by xanthine dehydrogenase small subunit: PVLB_16720; xanthine dehydrogenase large subunit: PVLB_16725.
Step 7: Xanthine => Urate. Xanthine + NAD+ + H2O <=> Urate + NADH + H+ (R02103, EC 1.17.1.4). Catalysed by xanthine dehydrogenase small subunit: PVLB_16720; xanthine dehydrogenase large subunit: PVLB_16725.

[Guanine ribonucleotide biosynthesis, IMP => GDP,GTP (module M00050, complete in this genome)]
Step 1: IMP => Xanthosine 5'-phosphate. IMP + NAD+ + H2O <=> Xanthosine 5'-phosphate + NADH + H+ (R01130, EC 1.1.1.205). Catalysed by IMP dehydrogenase: PVLB_20020.
Step 2: Xanthosine 5'-phosphate => GMP. ATP + Xanthosine 5'-phosphate + Ammonia <=> AMP + Diphosphate + GMP (R01230, EC 6.3.5.2). Catalysed by GMP synthase (glutamine-hydrolysing): guaA (PVLB_20015). Alternatively: ATP + Xanthosine 5'-phosphate + L-Glutamine + H2O <=> AMP + Diphosphate + GMP + L-Glutamate (R01231, EC 6.3.5.2). Catalysed by GMP synthase (glutamine-hydrolysing): guaA.
Step 3: GMP <=> GDP. ATP + GMP <=> ADP + GDP (R00332, EC 2.7.4.8). Catalysed by guanylate kinase: gmk (PVLB_25075).
Step 4: GDP <=> GTP. ATP + GDP <=> ADP + GTP (R00330, EC 2.7.4.6). Catalysed by nucleoside-diphosphate kinase: ndk (PVLB_20685).

[Adenine ribonucleotide biosynthesis, IMP => ADP,ATP (module M00049, complete in this genome)]
Step 1: IMP => N6-(1,2-Dicarboxyethyl)-AMP. GTP + IMP + L-Aspartate <=> GDP + Orthophosphate + N6-(1,2-Dicarboxyethyl)-AMP (R01135, EC 6.3.4.4). Catalysed by adenylosuccinate synthase: PVLB_02750.
Step 2: N6-(1,2-Dicarboxyethyl)-AMP => AMP. N6-(1,2-Dicarboxyethyl)-AMP <=> Fumarate + AMP (R01083, EC 4.3.2.2). Catalysed by adenylosuccinate lyase: PVLB_14995.
Step 3: AMP <=> ADP. ATP + AMP <=> 2 ADP (R00127, EC 2.7.4.3). Catalysed by adenylate kinase: adk (PVLB_19625).
Step 4: ADP <=> ATP. ATP + NDP <=> ADP + Nucleoside triphosphate (R00331, EC 2.7.4.6). Catalysed by nucleoside-diphosphate kinase: ndk.

[Deoxyribonucleotide biosynthesis, ADP/GDP/CDP/UDP => dATP/dGTP/dCTP/dUTP (module M00053, complete in this genome)]
Step 1: ADP => dADP. dADP + Thioredoxin disulfide + H2O <=> Thioredoxin + ADP (R02017, EC 1.17.4.1). Catalysed by ribonucleoside-diphosphate reductase alpha chain: PVLB_05840; ribonucleoside-diphosphate reductase beta chain: PVLB_05835.
Step 2: dADP <=> dATP. ATP + dADP <=> ADP + dATP (R01137, EC 2.7.4.6). Catalysed by nucleoside-diphosphate kinase: ndk.
Step 3: New starting compound: GDP => dGDP. dGDP + Thioredoxin disulfide + H2O <=> GDP + Thioredoxin (R02019, EC 1.17.4.1). Catalysed by ribonucleoside-diphosphate reductase alpha chain: PVLB_05840; ribonucleoside-diphosphate reductase beta chain: PVLB_05835.
Step 4: dGDP <=> dGTP. ATP + dGDP <=> ADP + dGTP (R01857, EC 2.7.4.6). Catalysed by nucleoside-diphosphate kinase: ndk.
Step 5: New starting compound: CDP => dCDP. dCDP + Thioredoxin disulfide + H2O <=> Thioredoxin + CDP (R02024, EC 1.17.4.1). Catalysed by ribonucleoside-diphosphate reductase alpha chain: PVLB_05840; ribonucleoside-diphosphate reductase beta chain: PVLB_05835.
Step 6: dCDP => dCTP. ATP + dCDP <=> ADP + dCTP (R02326, EC 2.7.4.6). Catalysed by nucleoside-diphosphate kinase: ndk.
Step 7: New starting compound: UDP => dUDP. dUDP + Thioredoxin disulfide + H2O <=> Thioredoxin + UDP (R02018, EC 1.17.4.1). Catalysed by ribonucleoside-diphosphate reductase alpha chain: PVLB_05840; ribonucleoside-diphosphate reductase beta chain: PVLB_05835.
Step 8: dUDP => dUTP. ATP + dUDP <=> ADP + dUTP (R02331, EC 2.7.4.6). Catalysed by nucleoside-diphosphate kinase: ndk.

[Guanine ribonucleotide degradation, GMP => Urate (module M00959, complete in this genome)]
Step 1: GMP => Guanosine. GMP + H2O <=> Guanosine + Orthophosphate (R01227, EC 3.1.3.5, 3.1.3.-). Catalysed by 5'-nucleotidase: PVLB_15435; 5'/3'-nucleotidase: surE; GMP/IMP 5'-nucleotidase: PVLB_24270.
Step 2: Guanosine <=> Guanine. Guanosine + Orthophosphate <=> Guanine + alpha-D-Ribose 1-phosphate (R02147, EC 2.4.2.1). Catalysed by purine-nucleoside/S-methyl-5'-thioadenosine phosphorylase / adenosine deaminase: PVLB_21890; purine/pyrimidine-nucleoside phosphorylase: PVLB_16525.
Step 3: Guanine => Xanthine. Guanine + H2O <=> Xanthine + Ammonia (R01676, EC 3.5.4.3). Catalysed by guanine deaminase: PVLB_15170, PVLB_16735.
Step 4: Xanthine => Urate. Reaction R02103 (PVLB_16720, PVLB_16725), as in step 7 of module M00958.

[Purine degradation, xanthine => urea (module M00546, partly present)]
Step 1: Xanthine => Urate. Reaction R02103 (PVLB_16720, PVLB_16725), as in step 7 of module M00958.
Step 2: Urate => 5-Hydroxyisourate. Reaction R02106 or R09514.
Step 3: 5-Hydroxyisourate => 5-Hydroxy-2-oxo-4-ureido-2,5-dihydro-1H-imidazole-5-carboxylate. 5-Hydroxyisourate + H2O <=> 5-Hydroxy-2-oxo-4-ureido-2,5-dihydro-1H-imidazole-5-carboxylate (R06601, EC 3.5.2.17). Catalysed by 5-hydroxyisourate hydrolase: PVLB_14170, PVLB_16760.
Step 4: 5-Hydroxy-2-oxo-4-ureido-2,5-dihydro-1H-imidazole-5-carboxylate => (S)-Allantoin. 5-Hydroxy-2-oxo-4-ureido-2,5-dihydro-1H-imidazole-5-carboxylate <=> (S)-Allantoin + CO2 (R06604, EC 4.1.1.97). Catalysed by 2-oxo-4-hydroxy-4-carboxy-5-ureidoimidazoline decarboxylase: PVLB_16770.
Step 5: (S)-Allantoin <=> Allantoate. (S)-Allantoin + H2O <=> Allantoate (R02425, EC 3.5.2.5). Catalysed by allantoinase: PVLB_16765.
Step 6: Allantoate <=> Urea. Reaction R02422.

[Further reactions]
  D-Ribose 5-phosphate => 5-Phospho-alpha-D-ribose 1-diphosphate. ATP + D-Ribose 5-phosphate <=> AMP + 5-Phospho-alpha-D-ribose 1-diphosphate (R01049, EC 2.7.6.1). Catalysed by ribose-phosphate pyrophosphokinase: PVLB_14340, PVLB_21440.
  1-(5'-Phosphoribosyl)-5-amino-4-imidazolecarboxamide <=> 5-Amino-4-imidazolecarboxyamide. 1-(5'-Phosphoribosyl)-5-amino-4-imidazolecarboxamide + Diphosphate <=> 5-Amino-4-imidazolecarboxyamide + 5-Phospho-alpha-D-ribose 1-diphosphate (R04378, EC 2.4.2.7). Catalysed by adenine phosphoribosyltransferase: PVLB_16610.
  AMP => Adenine. AMP + H2O <=> Adenine + D-Ribose 5-phosphate (R00182, EC 3.2.2.4). Catalysed by AMP nucleosidase: PVLB_03215; pyrimidine/purine-5'-nucleotide nucleosidase: PVLB_11025.
  Adenine => Hypoxanthine. Adenine + H2O <=> Hypoxanthine + Ammonia (R01244, EC 3.5.4.2). Catalysed by adenine deaminase: PVLB_22065.
  Hypoxanthine => IMP. IMP + Diphosphate <=> Hypoxanthine + 5-Phospho-alpha-D-ribose 1-diphosphate (R01132, EC 2.4.2.8). Catalysed by hypoxanthine phosphoribosyltransferase: PVLB_21345.
  dAMP <=> dADP. ATP + dAMP <=> ADP + dADP (R01547, EC 2.7.4.3). Catalysed by adenylate kinase: adk.
  dAMP <=> Deoxyadenosine. dAMP + H2O <=> Deoxyadenosine + Orthophosphate (R02088, EC 3.1.3.5). Catalysed by 5'-nucleotidase: PVLB_15435; 5'/3'-nucleotidase: surE.
  AMP <=> Adenine. AMP + Diphosphate <=> Adenine + 5-Phospho-alpha-D-ribose 1-diphosphate (R00190, EC 2.4.2.7). Catalysed by adenine phosphoribosyltransferase: PVLB_16610.
  Adenosine <=> Adenine. Adenosine + Orthophosphate <=> Adenine + alpha-D-Ribose 1-phosphate (R01561, EC 2.4.2.1). Catalysed by purine-nucleoside/S-methyl-5'-thioadenosine phosphorylase / adenosine deaminase: PVLB_21890; purine/pyrimidine-nucleoside phosphorylase: PVLB_16525.
  Xanthine => Xanthosine 5'-phosphate. Xanthosine 5'-phosphate + Diphosphate <=> Xanthine + 5-Phospho-alpha-D-ribose 1-diphosphate (R02142, EC 2.4.2.22, 2.4.2.8). Catalysed by hypoxanthine phosphoribosyltransferase: PVLB_21345; xanthine phosphoribosyltransferase: PVLB_24925.
  Xanthosine 5'-phosphate => Xanthosine. Xanthosine 5'-phosphate + H2O <=> Xanthosine + Orthophosphate (R02719, EC 3.1.3.5). Catalysed by 5'-nucleotidase: PVLB_15435; 5'/3'-nucleotidase: surE.
  Xanthosine <=> Xanthine. Xanthosine + Orthophosphate <=> Xanthine + alpha-D-Ribose 1-phosphate (R02297, EC 2.4.2.1). Catalysed by purine/pyrimidine-nucleoside phosphorylase: PVLB_16525.
  (S)-Allantoin <=> (R)(-)-Allantoin (R03925, EC 5.1.99.3). Catalysed by allantoin racemase: PVLB_16890.
  (S)-Ureidoglycine => (S)-Ureidoglycolate. (S)-Ureidoglycine + H2O <=> (S)-Ureidoglycolate + Ammonia (R05554, EC 3.5.3.26). Catalysed by (S)-ureidoglycine aminohydrolase: PVLB_13220.
  (S)-Ureidoglycolate <=> Urea + Glyoxylate. (S)-Ureidoglycolate <=> Glyoxylate + Urea (R00776, EC 4.3.2.3). Catalysed by ureidoglycolate lyase: PVLB_16775.
  Urea => HCO3- + Ammonia. Urea + 2 H2O <=> HCO3- + 2 Ammonia (R13420, EC 3.5.1.5). Catalysed by urease subunit alpha: ureC (PVLB_11570); urease subunit beta: ureB (PVLB_11565); urease subunit gamma: PVLB_11560.
  Carbamoyl phosphate => HCO3- + Ammonia. ATP + Ammonia + HCO3- <=> ADP + Carbamoyl phosphate + H2O (R00150, EC 2.7.2.2). Catalysed by carbamate kinase: PVLB_20170.
  P1,P4-Bis(5'-adenosyl)tetraphosphate => ADP. P1,P4-Bis(5'-adenosyl)tetraphosphate + H2O <=> 2 ADP (R00125, EC 3.6.1.41). Catalysed by bis(5'-nucleosyl)-tetraphosphatase (symmetrical): apaH (PVLB_23210).
  ATP => AMP. ATP + H2O <=> AMP + Diphosphate (R00087, EC 3.6.1.9). Catalysed by nucleoside triphosphate diphosphatase: mazG (PVLB_05990).
  ATP => 3',5'-Cyclic AMP. ATP <=> 3',5'-Cyclic AMP + Diphosphate (R00089, EC 4.6.1.1). Catalysed by adenylate cyclase, class 1: cyaA (PVLB_01130).
  3',5'-Cyclic AMP => AMP. 3',5'-Cyclic AMP + H2O <=> AMP (R00191, EC 3.1.4.53). Catalysed by 3',5'-cyclic-AMP phosphodiesterase: PVLB_02600.
  Guanine => GMP. GMP + Diphosphate <=> Guanine + 5-Phospho-alpha-D-ribose 1-diphosphate (R01229, EC 2.4.2.22, 2.4.2.8). Catalysed by hypoxanthine phosphoribosyltransferase: PVLB_21345; xanthine phosphoribosyltransferase: PVLB_24925.
  dGTP => dGMP. dGTP + H2O <=> dGMP + Diphosphate (R01855, EC 3.6.1.-). Catalysed by XTP/dITP diphosphohydrolase: PVLB_01570.
  dGMP <=> Deoxyguanosine. dGMP + H2O <=> Deoxyguanosine + Orthophosphate (R01968, EC 3.1.3.5). Catalysed by 5'-nucleotidase: PVLB_15435; 5'/3'-nucleotidase: surE.
  dGMP <=> dGDP. ATP + dGMP <=> ADP + dGDP (R02090, EC 2.7.4.8). Catalysed by guanylate kinase: gmk.
  N6-Succino-2-amino-2'-deoxyadenylate => dZMP. N6-Succino-2-amino-2'-deoxyadenylate <=> dZMP + Fumarate (R12851, EC 4.3.2.2). Catalysed by adenylosuccinate lyase: PVLB_14995.
  dZMP => dZDP. dZMP + ATP <=> dZDP + ADP (R12852, EC 2.7.4.8). Catalysed by guanylate kinase: gmk.
  dZDP => dZTP. dZDP + ATP <=> dZTP + ADP (R12853, EC 2.7.4.6). Catalysed by nucleoside-diphosphate kinase: ndk.
  dGTP => Deoxyguanosine. dGTP + H2O <=> Deoxyguanosine + Triphosphate (R01856, EC 3.1.5.1). Catalysed by dGTPase: PVLB_07725.
  GTP => GMP. GTP + H2O <=> GMP + Diphosphate (R00426, EC 3.6.1.9). Catalysed by nucleoside triphosphate diphosphatase: mazG.
  GTP => Guanosine 3'-diphosphate 5'-triphosphate. ATP + GTP <=> AMP + Guanosine 3'-diphosphate 5'-triphosphate (R00429, EC 2.7.6.5). Catalysed by GTP pyrophosphokinase: PVLB_05985; GTP diphosphokinase / guanosine-3',5'-bis(diphosphate) 3'-diphosphatase: PVLB_25105.
  Guanosine 3'-diphosphate 5'-triphosphate <=> Guanosine 3',5'-bis(diphosphate). Guanosine 3'-diphosphate 5'-triphosphate + H2O <=> Guanosine 3',5'-bis(diphosphate) + Orthophosphate (R03409, EC 3.6.1.11, 3.6.1.40). Catalysed by exopolyphosphatase / guanosine-5'-triphosphate,3'-diphosphate pyrophosphatase: PVLB_24760.
  Guanosine 3',5'-bis(diphosphate) <=> GDP. Guanosine 3',5'-bis(diphosphate) + H2O <=> GDP + Diphosphate (R00336, EC 3.1.7.2). Catalysed by GTP diphosphokinase / guanosine-3',5'-bis(diphosphate) 3'-diphosphatase: PVLB_25105.
  GTP => 3',5'-Cyclic GMP. GTP <=> 3',5'-Cyclic GMP + Diphosphate (R00434, EC 4.6.1.1). Catalysed by adenylate cyclase, class 1: cyaA.
  IDP <=> ITP. ATP + IDP <=> ADP + ITP (R00722, EC 2.7.4.6). Catalysed by nucleoside-diphosphate kinase: ndk.
  ITP => IMP. ITP + H2O <=> IMP + Diphosphate (R00720, EC 3.6.1.66). Catalysed by XTP/dITP diphosphohydrolase: PVLB_01570; nucleoside triphosphate diphosphatase: mazG.
  ADP-ribose => D-Ribose 5-phosphate. ADP-ribose + H2O <=> AMP + D-Ribose 5-phosphate (R01054, EC 3.6.1.13, 3.6.1.-). Catalysed by ADP-ribose diphosphatase: nudF (PVLB_02590); ADP compounds hydrolase: nudE (PVLB_24265).
  alpha-D-Ribose 1-phosphate <=> D-Ribose 5-phosphate (R01057, EC 5.4.2.2). Catalysed by phosphoglucomutase: PVLB_13870; phosphomannomutase / phosphoglucomutase: PVLB_25045.
  XTP => Xanthosine 5'-phosphate. XTP + H2O <=> Xanthosine 5'-phosphate + Diphosphate (R02720, EC 3.6.1.66). Catalysed by XTP/dITP diphosphohydrolase: PVLB_01570.
  dIDP <=> dITP. ATP + dIDP <=> ADP + dITP (R03530, EC 2.7.4.6). Catalysed by nucleoside-diphosphate kinase: ndk.
  dITP => 2'-Deoxyinosine 5'-phosphate. dITP + H2O <=> 2'-Deoxyinosine 5'-phosphate + Diphosphate (R03531, EC 3.6.1.66). Catalysed by XTP/dITP diphosphohydrolase: PVLB_01570.
  3'-AMP => Adenosine. 3'-AMP + H2O <=> Adenosine + Orthophosphate (R01562, EC 3.1.3.6). Catalysed by 5'/3'-nucleotidase: surE.
  Guanosine 3'-phosphate => Guanosine. Guanosine 3'-phosphate + H2O <=> Guanosine + Orthophosphate (R02148, EC 3.1.3.6). Catalysed by 5'/3'-nucleotidase: surE.
  Sulfate => Adenylyl sulfate. ATP + Sulfate <=> Diphosphate + Adenylyl sulfate (R00529, EC 2.7.7.4). Catalysed by bifunctional enzyme CysN/CysC: PVLB_04345; sulfate adenylyltransferase subunit 2: PVLB_04340.
  Adenylyl sulfate => 3'-Phosphoadenylyl sulfate. ATP + Adenylyl sulfate <=> ADP + 3'-Phosphoadenylyl sulfate (R00509, EC 2.7.1.25). Catalysed by bifunctional enzyme CysN/CysC: PVLB_04345.

[Modules complete in this genome]
  De novo purine biosynthesis, PRPP + glutamine => IMP (M00048)
  Adenine ribonucleotide biosynthesis, IMP => ADP,ATP (M00049)
  Guanine ribonucleotide biosynthesis, IMP => GDP,GTP (M00050)
  Deoxyribonucleotide biosynthesis, ADP/GDP/CDP/UDP => dATP/dGTP/dCTP/dUTP (M00053)
  PRPP biosynthesis, ribose-5P => PRPP (M00005)
  Guanine ribonucleotide degradation, GMP => Urate (M00959)
  Adenine ribonucleotide degradation, AMP => Urate (M00958)
